Transport in Saccharomyces cerevisiae S288C (part 33 of 39)
Subsystem of ecYeast9_PRESTO (HanhanXioyoge/ECOMAP), a genome-scale metabolic model of Saccharomyces cerevisiae S288C. It holds 5260 reactions and 573 genes.
The model file names no subsystems; reactions are grouped by the subsystem or pathway that their identifiers have in BiGG, VMH, KEGG or MetaCyc, so a group may be only a fragment of its pathway.

reaction | equation | compartment | EC | gene rule | PMID
r_0150_REV: adenylate kinase (GTP) (reversible) | ADP [mitochondrion] + GDP [mitochondrion] + 0.0598148 prot_P26364 [cytoplasm] => AMP [mitochondrion] + GTP [mitochondrion] | several | 2.7.4.10 | ADK2 | -
r_0227_EXP_1: ATPase, cytosolic | ATP [cytoplasm] + H2O [cytoplasm] + 0.00145381 prot_P32903 [cytoplasm] + 0.00156589 prot_P40975 [cytoplasm] + 0.0321767 prot_P05030 [cytoplasm] => ADP [cytoplasm] + H+ [extracellular] + phosphate [cytoplasm] | several | 3.6.1.5, 3.6.3.6 | PMP1 and PMP2 and PMA1 | -
r_0227_EXP_2: ATPase, cytosolic | ATP [cytoplasm] + H2O [cytoplasm] + 0.00145381 prot_P32903 [cytoplasm] + 0.00156589 prot_P40975 [cytoplasm] + 0.0330013 prot_P19657 [cytoplasm] => ADP [cytoplasm] + H+ [extracellular] + phosphate [cytoplasm] | several | 3.6.1.5, 3.6.3.6 | PMP1 and PMP2 and PMA2 | -
r_0227_EXP_3: ATPase, cytosolic | ATP [cytoplasm] + H2O [cytoplasm] + 0.023208 prot_P40009 [cytoplasm] => ADP [cytoplasm] + H+ [extracellular] + phosphate [cytoplasm] | several | 3.6.1.5, 3.6.3.6 | YND1 | -
r_0256: catalase | 2 hydrogen peroxide [peroxisome] + 1.91356e-05 prot_P15202 [cytoplasm] => 2 H2O [peroxisome] + oxygen [peroxisome] | several | 1.11.1.6 | CTA1 | -
r_0271_EXP_1: chitin deacetylase | chitin [cytoplasm] + H2O [cytoplasm] + 0.0174152 prot_Q06702 [cytoplasm] => acetate [cytoplasm] + chitosan [cell envelope] + H+ [cytoplasm] | several | 3.5.1.41 | CDA1 | -
r_0271_EXP_2: chitin deacetylase | chitin [cytoplasm] + H2O [cytoplasm] + 0.0179436 prot_Q06703 [cytoplasm] => acetate [cytoplasm] + chitosan [cell envelope] + H+ [cytoplasm] | several | 3.5.1.41 | CDA2 | -
r_0334: dephospho-CoA kinase | 3'-dephospho-CoA [mitochondrion] + ATP [mitochondrion] + 9.51565 prot_Q03941 [cytoplasm] => ADP [mitochondrion] + CoA [mitochondrion] + H+ [mitochondrion] | several | 2.7.1.24 | CAB5 | -
r_0365: endopolygalacturonase | H2O [extracellular] + pectin [extracellular] + 1.70354 prot_P47180 [cytoplasm] => D-galacturonate [extracellular] | several | 3.2.1.15 | PGU1 | -
r_0370_EXP_1: exo-1,3-beta-glucan glucohydrase | (1->3)-beta-D-glucan [extracellular] + H2O [extracellular] + 0.943375 prot_P52911 [cytoplasm] => D-glucose [extracellular] | several | 3.2.1.58, 3.2.1.6 | EXG2 | -
r_1166_EXP_1: glucose transport | D-glucose [extracellular] + 1.42121 prot_P54854 [cytoplasm] => D-glucose [cytoplasm] | several | - | HXT15 | -
r_1805: glucose transport, vacuolar | D-glucose [cytoplasm] + 1.20881 prot_P38142 [cytoplasm] => D-glucose [vacuole] | several | - | VVS1 | -
r_1805_REV: glucose transport, vacuolar (reversible) | D-glucose [vacuole] + 1.20881 prot_P38142 [cytoplasm] => D-glucose [cytoplasm] | several | - | VVS1 | -
r_1166_EXP_10: glucose transport | D-glucose [extracellular] + 1.42866 prot_P32465 [cytoplasm] => D-glucose [cytoplasm] | several | - | HXT1 | -
r_1166_EXP_11: glucose transport | D-glucose [extracellular] + 1.49618 prot_P38695 [cytoplasm] => D-glucose [cytoplasm] | several | - | HXT5 | -
r_1166_EXP_12: glucose transport | D-glucose [extracellular] + 1.4339 prot_P40886 [cytoplasm] => D-glucose [cytoplasm] | several | - | HXT8 | -
r_1166_EXP_13: glucose transport | D-glucose [extracellular] + 1.41956 prot_P40885 [cytoplasm] => D-glucose [cytoplasm] | several | - | HXT9 | -
r_1166_EXP_14: glucose transport | D-glucose [extracellular] + 1.42096 prot_P47185 [cytoplasm] => D-glucose [cytoplasm] | several | - | HXT16 | -
r_1166_EXP_15: glucose transport | D-glucose [extracellular] + 1.5189 prot_P0CE00 [cytoplasm] => D-glucose [cytoplasm] | several | - | MPH3 | -
r_1166_EXP_16: glucose transport | D-glucose [extracellular] + 1.4369 prot_P13181 [cytoplasm] => D-glucose [cytoplasm] | several | - | GAL2 | -
r_1166_EXP_17: glucose transport | D-glucose [extracellular] + 0.150924 prot_P23585 [cytoplasm] => D-glucose [cytoplasm] | several | - | HXT2 | -
r_1166_EXP_18: glucose transport | D-glucose [extracellular] + 1.41888 prot_P53631 [cytoplasm] => D-glucose [cytoplasm] | several | - | HXT17 | -
r_1166_EXP_19: glucose transport | D-glucose [extracellular] + 1.41673 prot_P54862 [cytoplasm] => D-glucose [cytoplasm] | several | - | HXT11 | -
r_1166_EXP_2: glucose transport | D-glucose [extracellular] + 1.53995 prot_P0CD99 [cytoplasm] => D-glucose [cytoplasm] | several | - | MPH2 | -
r_1166_EXP_20: glucose transport | D-glucose [extracellular] + 1.38909 prot_Q04162 [cytoplasm] => D-glucose [cytoplasm] | several | - | CIN10 | -
r_1166_EXP_3: glucose transport | D-glucose [extracellular] + 1.41678 prot_P39004 [cytoplasm] => D-glucose [cytoplasm] | several | - | HXT7 | -
r_1166_EXP_4: glucose transport | D-glucose [extracellular] + 1.4161 prot_P39003 [cytoplasm] => D-glucose [cytoplasm] | several | - | HXT6 | -
r_1166_EXP_5: glucose transport | D-glucose [extracellular] + 1.41278 prot_P32466 [cytoplasm] => D-glucose [cytoplasm] | several | - | HXT3 | -
r_1166_EXP_6: glucose transport | D-glucose [extracellular] + 1.43478 prot_P39932 [cytoplasm] => D-glucose [cytoplasm] | several | - | STL1 | -
r_1166_EXP_7: glucose transport | D-glucose [extracellular] + 1.41676 prot_P39924 [cytoplasm] => D-glucose [cytoplasm] | several | - | HXT13 | -
r_1166_EXP_8: glucose transport | D-glucose [extracellular] + 1.36996 prot_P43581 [cytoplasm] => D-glucose [cytoplasm] | several | - | HXT10 | -
r_1166_EXP_9: glucose transport | D-glucose [extracellular] + 1.44332 prot_P32467 [cytoplasm] => D-glucose [cytoplasm] | several | - | HXT4 | -
r_4420_REV_EXP_1: alpha-glucosidase (reversible) | D-fructose [extracellular] + D-glucose [extracellular] + 0.136568 prot_P38158 [cytoplasm] => H2O [extracellular] + turanose [extracellular] | several | 3.2.1.20 | MAL32 | -
r_4420_EXP_1: alpha-glucosidase | H2O [extracellular] + turanose [extracellular] + 0.136568 prot_P38158 [cytoplasm] => D-fructose [extracellular] + D-glucose [extracellular] | several | 3.2.1.20 | MAL32 | -
r_1134_EXP_1: D-fructose transport | D-fructose [extracellular] + 1.42121 prot_P54854 [cytoplasm] => D-fructose [cytoplasm] | several | - | HXT15 | -
r_4168: Probable metabolite transport protein YBR241C | D-fructose [cytoplasm] + 1.20881 prot_P38142 [cytoplasm] => D-fructose [vacuole] | several | - | VVS1 | -
r_4168_REV: Probable metabolite transport protein YBR241C (reversible) | D-fructose [vacuole] + 1.20881 prot_P38142 [cytoplasm] => D-fructose [cytoplasm] | several | - | VVS1 | -
r_1134_EXP_10: D-fructose transport | D-fructose [extracellular] + 1.4339 prot_P40886 [cytoplasm] => D-fructose [cytoplasm] | several | - | HXT8 | -
r_1134_EXP_11: D-fructose transport | D-fructose [extracellular] + 1.41956 prot_P40885 [cytoplasm] => D-fructose [cytoplasm] | several | - | HXT9 | -
r_1134_EXP_12: D-fructose transport | D-fructose [extracellular] + 1.42096 prot_P47185 [cytoplasm] => D-fructose [cytoplasm] | several | - | HXT16 | -
r_1134_EXP_13: D-fructose transport | D-fructose [extracellular] + 0.243065 prot_P23585 [cytoplasm] => D-fructose [cytoplasm] | several | - | HXT2 | -
r_1134_EXP_14: D-fructose transport | D-fructose [extracellular] + 1.41888 prot_P53631 [cytoplasm] => D-fructose [cytoplasm] | several | - | HXT17 | -
r_1134_EXP_15: D-fructose transport | D-fructose [extracellular] + 1.41673 prot_P54862 [cytoplasm] => D-fructose [cytoplasm] | several | - | HXT11 | -
r_1134_EXP_2: D-fructose transport | D-fructose [extracellular] + 1.41678 prot_P39004 [cytoplasm] => D-fructose [cytoplasm] | several | - | HXT7 | -
r_1134_EXP_3: D-fructose transport | D-fructose [extracellular] + 1.4161 prot_P39003 [cytoplasm] => D-fructose [cytoplasm] | several | - | HXT6 | -
r_1134_EXP_4: D-fructose transport | D-fructose [extracellular] + 1.41278 prot_P32466 [cytoplasm] => D-fructose [cytoplasm] | several | - | HXT3 | -
r_1134_EXP_5: D-fructose transport | D-fructose [extracellular] + 1.41676 prot_P39924 [cytoplasm] => D-fructose [cytoplasm] | several | - | HXT13 | -
r_1134_EXP_6: D-fructose transport | D-fructose [extracellular] + 1.36996 prot_P43581 [cytoplasm] => D-fructose [cytoplasm] | several | - | HXT10 | -
r_1134_EXP_7: D-fructose transport | D-fructose [extracellular] + 1.44332 prot_P32467 [cytoplasm] => D-fructose [cytoplasm] | several | - | HXT4 | -
r_1134_EXP_8: D-fructose transport | D-fructose [extracellular] + 1.42866 prot_P32465 [cytoplasm] => D-fructose [cytoplasm] | several | - | HXT1 | -
r_1134_EXP_9: D-fructose transport | D-fructose [extracellular] + 1.49618 prot_P38695 [cytoplasm] => D-fructose [cytoplasm] | several | - | HXT5 | -
r_4420_REV_EXP_2: alpha-glucosidase (reversible) | D-fructose [extracellular] + D-glucose [extracellular] + 0.136472 prot_P53341 [cytoplasm] => H2O [extracellular] + turanose [extracellular] | several | 3.2.1.20 | MAL12 | -
r_4420_EXP_2: alpha-glucosidase | H2O [extracellular] + turanose [extracellular] + 0.136472 prot_P53341 [cytoplasm] => D-fructose [extracellular] + D-glucose [extracellular] | several | 3.2.1.20 | MAL12 | -
r_0370_EXP_2: exo-1,3-beta-glucan glucohydrase | (1->3)-beta-D-glucan [extracellular] + H2O [extracellular] + 0.506818 prot_P15703 [cytoplasm] => D-glucose [extracellular] | several | 3.2.1.58, 3.2.1.6 | BGL2 | -
r_0370_EXP_3: exo-1,3-beta-glucan glucohydrase | (1->3)-beta-D-glucan [extracellular] + H2O [extracellular] + 0.762195 prot_P23776 [cytoplasm] => D-glucose [extracellular] | several | 3.2.1.58, 3.2.1.6 | EXG1 | -
r_0370_EXP_4: exo-1,3-beta-glucan glucohydrase | (1->3)-beta-D-glucan [extracellular] + H2O [extracellular] + 1.79834 prot_P53753 [cytoplasm] => D-glucose [extracellular] | several | 3.2.1.58, 3.2.1.6 | DSE4 | -
r_0370_EXP_5: exo-1,3-beta-glucan glucohydrase | (1->3)-beta-D-glucan [extracellular] + H2O [extracellular] + 0.769593 prot_P32603 [cytoplasm] => D-glucose [extracellular] | several | 3.2.1.58, 3.2.1.6 | SPR1 | -
r_0554: hydroxyacylglutathione hydrolase | (R)-S-lactoylglutathione [mitochondrion] + H2O [mitochondrion] + 0.0135824 prot_Q12320 [cytoplasm] => (R)-lactate [mitochondrion] + glutathione [mitochondrion] + H+ [mitochondrion] | several | 3.1.2.6 | GLO4 | -
r_0484: glutathione peroxidase, mitochondria | 2 glutathione [mitochondrion] + hydrogen peroxide [mitochondrion] + 0.558332 prot_Q02784 [cytoplasm] => glutathione disulfide [mitochondrion] + 2 H2O [mitochondrion] | several | - | GRX5 | -
r_0482: glutathione oxidoreductase | glutathione disulfide [mitochondrion] + H+ [mitochondrion] + NADPH [mitochondrion] + 0.00522562 prot_Q02784 [cytoplasm] + 0.0164941 prot_P41921 [cytoplasm] => 2 glutathione [mitochondrion] + NADP(+) [mitochondrion] | several | 1.8.1.7 | GRX5 and GLR1 | -
r_4201: Glutathione S-transferase 1 (EC 2.5.1.18) (GST-I) | glutathione [mitochondrion] + RX [mitochondrion] + 0.663342 prot_Q12390 [cytoplasm] => HX [mitochondrion] + R-S-glutathione [mitochondrion] | several | 2.5.1.18 | GTT2 | -
r_4201_REV: Glutathione S-transferase 1 (EC 2.5.1.18) (GST-I) (reversible) | HX [mitochondrion] + R-S-glutathione [mitochondrion] + 0.191636 prot_Q12390 [cytoplasm] => glutathione [mitochondrion] + RX [mitochondrion] | several | 2.5.1.18 | GTT2 | -
r_0569: inorganic diphosphatase | diphosphate [mitochondrion] + H2O [mitochondrion] + 0.0380053 prot_P28239 [cytoplasm] => H+ [mitochondrion] + 2 phosphate [mitochondrion] | several | 3.6.1.1 | PPA2 | -
r_0616: IPS phospholipase C | H2O [mitochondrion] + inositol-P-ceramide A (C24) [mitochondrion] + 5.23628 prot_P40015 [cytoplasm] => 1D-myo-inositol 3-phosphate [mitochondrion] + ceramide-1 (C24) [mitochondrion] + 2 H+ [mitochondrion] | several | 3.1.4.- | ISC1 | -
r_0617: IPS phospholipase C | H2O [mitochondrion] + inositol-P-ceramide A (C26) [mitochondrion] + 5.39234 prot_P40015 [cytoplasm] => 1D-myo-inositol 3-phosphate [mitochondrion] + ceramide-1 (C26) [mitochondrion] + 2 H+ [mitochondrion] | several | 3.1.4.- | ISC1 | -
r_0618: IPS phospholipase C | H2O [mitochondrion] + inositol-P-ceramide B' (C24) [mitochondrion] + 5.24439 prot_P40015 [cytoplasm] => 1D-myo-inositol 3-phosphate [mitochondrion] + ceramide-2' (C24) [mitochondrion] + 2 H+ [mitochondrion] | several | 3.1.4.- | ISC1 | -
r_0619: IPS phospholipase C | H2O [mitochondrion] + inositol-P-ceramide B' (C26) [mitochondrion] + 5.61966 prot_P40015 [cytoplasm] => 1D-myo-inositol 3-phosphate [mitochondrion] + ceramide-2' (C26) [mitochondrion] + 2 H+ [mitochondrion] | several | 3.1.4.- | ISC1 | -
r_0620: IPS phospholipase C | H2O [mitochondrion] + inositol-P-ceramide B (C24) [mitochondrion] + 5.00729 prot_P40015 [cytoplasm] => 1D-myo-inositol 3-phosphate [mitochondrion] + ceramide-2 (C24) [mitochondrion] + 2 H+ [mitochondrion] | several | 3.1.4.- | ISC1 | -
r_0621: IPS phospholipase C | H2O [mitochondrion] + inositol-P-ceramide B (C26) [mitochondrion] + 5.17038 prot_P40015 [cytoplasm] => 1D-myo-inositol 3-phosphate [mitochondrion] + ceramide-2 (C26) [mitochondrion] + 2 H+ [mitochondrion] | several | 3.1.4.- | ISC1 | -
r_0622: IPS phospholipase C | H2O [mitochondrion] + inositol-P-ceramide C (C24) [mitochondrion] + 5.10421 prot_P40015 [cytoplasm] => 1D-myo-inositol 3-phosphate [mitochondrion] + ceramide-3 (C24) [mitochondrion] + 2 H+ [mitochondrion] | several | 3.1.4.- | ISC1 | -
r_0623: IPS phospholipase C | H2O [mitochondrion] + inositol-P-ceramide C (C26) [mitochondrion] + 5.32456 prot_P40015 [cytoplasm] => 1D-myo-inositol 3-phosphate [mitochondrion] + ceramide-3 (C26) [mitochondrion] + 2 H+ [mitochondrion] | several | 3.1.4.- | ISC1 | -
r_0624: IPS phospholipase C | H2O [mitochondrion] + inositol-P-ceramide D (C24) [mitochondrion] + 5.09222 prot_P40015 [cytoplasm] => 1D-myo-inositol 3-phosphate [mitochondrion] + ceramide-4 (C24) [mitochondrion] + 2 H+ [mitochondrion] | several | 3.1.4.- | ISC1 | -
r_0625: IPS phospholipase C | H2O [mitochondrion] + inositol-P-ceramide D (C26) [mitochondrion] + 5.27371 prot_P40015 [cytoplasm] => 1D-myo-inositol 3-phosphate [mitochondrion] + ceramide-4 (C26) [mitochondrion] + 2 H+ [mitochondrion] | several | 3.1.4.- | ISC1 | -
r_0626: IPS phospholipase C | H2O [mitochondrion] + mannosylinositol phosphorylceramide A (C24) [mitochondrion] + 4.78671 prot_P40015 [cytoplasm] => ceramide-1 (C24) [mitochondrion] + mannose-1D-myo-inositol 1-phosphate [mitochondrion] | several | 3.1.4.- | ISC1 | -
r_0627: IPS phospholipase C | H2O [mitochondrion] + mannosylinositol phosphorylceramide A (C26) [mitochondrion] + 4.24005 prot_P40015 [cytoplasm] => ceramide-1 (C26) [mitochondrion] + mannose-1D-myo-inositol 1-phosphate [mitochondrion] | several | 3.1.4.- | ISC1 | -
r_0628: IPS phospholipase C | H2O [mitochondrion] + mannosylinositol phosphorylceramide B' (C24) [mitochondrion] + 5.0382 prot_P40015 [cytoplasm] => ceramide-2' (C24) [mitochondrion] + mannose-1D-myo-inositol 1-phosphate [mitochondrion] | several | 3.1.4.- | ISC1 | -
r_0629: IPS phospholipase C | H2O [mitochondrion] + mannosylinositol phosphorylceramide B' (C26) [mitochondrion] + 5.18098 prot_P40015 [cytoplasm] => ceramide-2' (C26) [mitochondrion] + mannose-1D-myo-inositol 1-phosphate [mitochondrion] | several | 3.1.4.- | ISC1 | -
r_0630: IPS phospholipase C | H2O [mitochondrion] + mannosylinositol phosphorylceramide B (C24) [mitochondrion] + 4.34999 prot_P40015 [cytoplasm] => ceramide-2 (C24) [mitochondrion] + mannose-1D-myo-inositol 1-phosphate [mitochondrion] | several | 3.1.4.- | ISC1 | -
r_0631: IPS phospholipase C | H2O [mitochondrion] + mannosylinositol phosphorylceramide B (C26) [mitochondrion] + 3.87675 prot_P40015 [cytoplasm] => ceramide-2 (C26) [mitochondrion] + mannose-1D-myo-inositol 1-phosphate [mitochondrion] | several | 3.1.4.- | ISC1 | -
r_0632: IPS phospholipase C | H2O [mitochondrion] + mannosylinositol phosphorylceramide C (C24) [mitochondrion] + 4.87406 prot_P40015 [cytoplasm] => ceramide-3 (C24) [mitochondrion] + mannose-1D-myo-inositol 1-phosphate [mitochondrion] | several | 3.1.4.- | ISC1 | -
r_0633: IPS phospholipase C | H2O [mitochondrion] + mannosylinositol phosphorylceramide C (C26) [mitochondrion] + 5.03071 prot_P40015 [cytoplasm] => ceramide-3 (C26) [mitochondrion] + mannose-1D-myo-inositol 1-phosphate [mitochondrion] | several | 3.1.4.- | ISC1 | -
r_0634: IPS phospholipase C | H2O [mitochondrion] + mannosylinositol phosphorylceramide D (C24) [mitochondrion] + 3.8641 prot_P40015 [cytoplasm] => ceramide-4 (C24) [mitochondrion] + mannose-1D-myo-inositol 1-phosphate [mitochondrion] | several | 3.1.4.- | ISC1 | -
r_0635: IPS phospholipase C | H2O [mitochondrion] + mannosylinositol phosphorylceramide D (C26) [mitochondrion] + 4.38655 prot_P40015 [cytoplasm] => ceramide-4 (C26) [mitochondrion] + mannose-1D-myo-inositol 1-phosphate [mitochondrion] | several | 3.1.4.- | ISC1 | -
r_0636: IPS phospholipase C | H2O [mitochondrion] + inositol phosphomannosylinositol phosphoceramide A (C24) [mitochondrion] + 4.05884 prot_P40015 [cytoplasm] => ceramide-1 (C24) [mitochondrion] + mannose-(1D-myo-inositol 1-phosphate)2 [mitochondrion] | several | 3.1.4.- | ISC1 | -
r_0637: IPS phospholipase C | H2O [mitochondrion] + inositol phosphomannosylinositol phosphoceramide A (C26) [mitochondrion] + 3.72488 prot_P40015 [cytoplasm] => ceramide-1 (C26) [mitochondrion] + mannose-(1D-myo-inositol 1-phosphate)2 [mitochondrion] | several | 3.1.4.- | ISC1 | -
r_0638: IPS phospholipase C | H2O [mitochondrion] + inositol phosphomannosylinositol phosphoceramide B' (C24) [mitochondrion] + 3.99512 prot_P40015 [cytoplasm] => ceramide-2' (C24) [mitochondrion] + mannose-(1D-myo-inositol 1-phosphate)2 [mitochondrion] | several | 3.1.4.- | ISC1 | -
r_0639: IPS phospholipase C | H2O [mitochondrion] + inositol phosphomannosylinositol phosphoceramide B' (C26) [mitochondrion] + 3.6781 prot_P40015 [cytoplasm] => ceramide-2' (C26) [mitochondrion] + mannose-(1D-myo-inositol 1-phosphate)2 [mitochondrion] | several | 3.1.4.- | ISC1 | -
r_0640: IPS phospholipase C | H2O [mitochondrion] + inositol phosphomannosylinositol phosphoceramide B (C24) [mitochondrion] + 3.78378 prot_P40015 [cytoplasm] => ceramide-2 (C24) [mitochondrion] + mannose-(1D-myo-inositol 1-phosphate)2 [mitochondrion] | several | 3.1.4.- | ISC1 | -
r_0641: IPS phospholipase C | H2O [mitochondrion] + inositol phosphomannosylinositol phosphoceramide B (C26) [mitochondrion] + 3.48421 prot_P40015 [cytoplasm] => ceramide-2 (C26) [mitochondrion] + mannose-(1D-myo-inositol 1-phosphate)2 [mitochondrion] | several | 3.1.4.- | ISC1 | -
r_0642: IPS phospholipase C | H2O [mitochondrion] + inositol phosphomannosylinositol phosphoceramide C (C24) [mitochondrion] + 3.70413 prot_P40015 [cytoplasm] => ceramide-3 (C24) [mitochondrion] + mannose-(1D-myo-inositol 1-phosphate)2 [mitochondrion] | several | 3.1.4.- | ISC1 | -
r_0643: IPS phospholipase C | H2O [mitochondrion] + inositol phosphomannosylinositol phosphoceramide C (C26) [mitochondrion] + 4.02248 prot_P40015 [cytoplasm] => ceramide-3 (C26) [mitochondrion] + mannose-(1D-myo-inositol 1-phosphate)2 [mitochondrion] | several | 3.1.4.- | ISC1 | -
r_0644: IPS phospholipase C | H2O [mitochondrion] + inositol phosphomannosylinositol phosphoceramide D (C24) [mitochondrion] + 3.40448 prot_P40015 [cytoplasm] => ceramide-4 (C24) [mitochondrion] + mannose-(1D-myo-inositol 1-phosphate)2 [mitochondrion] | several | 3.1.4.- | ISC1 | -
r_0645: IPS phospholipase C | H2O [mitochondrion] + inositol phosphomannosylinositol phosphoceramide D (C26) [mitochondrion] + 3.15973 prot_P40015 [cytoplasm] => ceramide-4 (C26) [mitochondrion] + mannose-(1D-myo-inositol 1-phosphate)2 [mitochondrion] | several | 3.1.4.- | ISC1 | -
r_0764: NAD diphosphatase | H2O [peroxisome] + NAD [peroxisome] + 4835.11 prot_P53164 [cytoplasm] => AMP [peroxisome] + 2 H+ [peroxisome] + NMN [peroxisome] | several | 3.6.1.22 | NPY1 | -
r_1971_REV: NMN transport (reversible) | NMN [peroxisome] => NMN [cytoplasm] | several | - | - | -
r_1970: NMN transport | NMN [cytoplasm] => NMN [nucleus] | several | - | - | -
r_0784_EXP_1: nicotinamide-nucleotide adenylyltransferase | ATP [nucleus] + H+ [nucleus] + NMN [nucleus] + 0.231442 prot_P53204 [cytoplasm] => diphosphate [nucleus] + NAD [nucleus] | several | 2.7.7.1, 2.7.7.18 | NMA2 | -
r_0784_EXP_2: nicotinamide-nucleotide adenylyltransferase | ATP [nucleus] + H+ [nucleus] + NMN [nucleus] + 0.236338 prot_Q06178 [cytoplasm] => diphosphate [nucleus] + NAD [nucleus] | several | 2.7.7.1, 2.7.7.18 | NMA1 | -
r_1970_REV: NMN transport (reversible) | NMN [nucleus] => NMN [cytoplasm] | several | - | - | -
r_1971: NMN transport | NMN [cytoplasm] => NMN [peroxisome] | several | - | - | -
r_0766_EXP_1: NAD kinase | ATP [mitochondrion] + NAD [mitochondrion] + 0.0388986 prot_P32622 [cytoplasm] => ADP [mitochondrion] + H+ [mitochondrion] + NADP(+) [mitochondrion] | several | 2.7.1.23, 2.7.1.86 | YEF1 | -
r_0766_EXP_2: NAD kinase | ATP [mitochondrion] + NAD [mitochondrion] + 0.0414014 prot_P21373 [cytoplasm] => ADP [mitochondrion] + H+ [mitochondrion] + NADP(+) [mitochondrion] | several | 2.7.1.23, 2.7.1.86 | UTR1 | -
r_0766_EXP_3: NAD kinase | ATP [mitochondrion] + NAD [mitochondrion] + 0.0321965 prot_Q06892 [cytoplasm] => ADP [mitochondrion] + H+ [mitochondrion] + NADP(+) [mitochondrion] | several | 2.7.1.23, 2.7.1.86 | POS5 | -
r_0767_EXP_1: NAD nucleosidase nuclear | H2O [nucleus] + NAD [nucleus] + 25.0302 prot_P06700 [cytoplasm] => ADP-ribose [nucleus] + H+ [nucleus] + nicotinamide [nucleus] | several | 3.5.1.- | SIR2 | -
r_4603_REV: ADP-ribose transport (reversible) | ADP-ribose [nucleus] => ADP-ribose [cytoplasm] | several | - | - | -
r_4603: ADP-ribose transport | ADP-ribose [cytoplasm] => ADP-ribose [nucleus] | several | - | - | -
r_1966: nicotinamide diffusion | nicotinamide [cytoplasm] <=> nicotinamide [nucleus] | several | - | - | -
r_0767_EXP_2: NAD nucleosidase nuclear | H2O [nucleus] + NAD [nucleus] + 13.2551 prot_P53688 [cytoplasm] => ADP-ribose [nucleus] + H+ [nucleus] + nicotinamide [nucleus] | several | 3.5.1.- | HST4 | -
r_0767_EXP_3: NAD nucleosidase nuclear | H2O [nucleus] + NAD [nucleus] + 22.2045 prot_P53685 [cytoplasm] => ADP-ribose [nucleus] + H+ [nucleus] + nicotinamide [nucleus] | several | 3.5.1.- | HST1 | -
r_0767_EXP_4: NAD nucleosidase nuclear | H2O [nucleus] + NAD [nucleus] + 13.4537 prot_P53687 [cytoplasm] => ADP-ribose [nucleus] + H+ [nucleus] + nicotinamide [nucleus] | several | 3.5.1.- | HST3 | -
r_0767_EXP_5: NAD nucleosidase nuclear | H2O [nucleus] + NAD [nucleus] + 4.08274 prot_P53686 [cytoplasm] => ADP-ribose [nucleus] + H+ [nucleus] + nicotinamide [nucleus] | several | 3.5.1.- | HST2 | -
r_0770_EXP_1: NADH dehydrogenase, cytosolic/mitochondrial | H+ [cytoplasm] + NADH [cytoplasm] + ubiquinone-6 [mitochondrion] + 0.034255 prot_Q07500 [cytoplasm] => NAD [cytoplasm] + ubiquinol-6 [mitochondrion] | several | 1.6.5.9 | NDE2 | -
r_0770_EXP_2: NADH dehydrogenase, cytosolic/mitochondrial | H+ [cytoplasm] + NADH [cytoplasm] + ubiquinone-6 [mitochondrion] + 0.0348744 prot_P40215 [cytoplasm] => NAD [cytoplasm] + ubiquinol-6 [mitochondrion] | several | 1.6.5.9 | NDE1 | -
r_0772_EXP_1: NADH kinase mitochondrial | ATP [mitochondrion] + NADH [mitochondrion] + 0.96401 prot_P32622 [cytoplasm] => ADP [mitochondrion] + H+ [mitochondrion] + NADPH [mitochondrion] | several | 2.7.1.23, 2.7.1.86 | YEF1 | -
r_0772_EXP_2: NADH kinase mitochondrial | ATP [mitochondrion] + NADH [mitochondrion] + 1.02604 prot_P21373 [cytoplasm] => ADP [mitochondrion] + H+ [mitochondrion] + NADPH [mitochondrion] | several | 2.7.1.23, 2.7.1.86 | UTR1 | -
r_0772_EXP_3: NADH kinase mitochondrial | ATP [mitochondrion] + NADH [mitochondrion] + 0.797912 prot_Q06892 [cytoplasm] => ADP [mitochondrion] + H+ [mitochondrion] + NADPH [mitochondrion] | several | 2.7.1.23, 2.7.1.86 | POS5 | -
r_0773: NADH:ubiquinone oxidoreductase | H+ [mitochondrion] + NADH [mitochondrion] + ubiquinone-6 [mitochondrion] + 0.0318056 prot_P32340 [cytoplasm] => NAD [mitochondrion] + ubiquinol-6 [mitochondrion] | several | 1.6.5.9 | NDI1 | -
r_0791: nucleoside diphosphatase | H2O [Golgi] + UDP [Golgi] + 0.00412112 prot_P32621 [cytoplasm] => H+ [Golgi] + phosphate [Golgi] + UMP [Golgi] | several | 3.6.1.42 | GDA1 | -
r_0810: nucleoside-diphosphatase (GDP), Golgi | GDP [Golgi] + H2O [Golgi] + 0.00412112 prot_P32621 [cytoplasm] => GMP [Golgi] + H+ [Golgi] + phosphate [Golgi] | several | 3.6.1.42 | GDA1 | -
r_1165: GDP-mannose antiport | GDP-alpha-D-mannose [cytoplasm] + GMP [Golgi] + 0.836021 prot_P40107 [cytoplasm] => GDP-alpha-D-mannose [Golgi] + GMP [cytoplasm] | several | - | VRG4 | -
r_0192_EXP_1: alpha 1,2-mannosyltransferase | beta-D-mannosyldiacetylchitobiosyldiphosphodolichol [Golgi] + GDP-alpha-D-mannose [Golgi] + H+ [Golgi] + 3.6219 prot_P38131 [cytoplasm] => alpha-D-mannosyl-beta-D-mannosyldiacetylchitobiosyldiphosphodolichol [Golgi] + GDP [Golgi] | several | 2.4.1.- | KTR4 | -
r_0192_EXP_2: alpha 1,2-mannosyltransferase | beta-D-mannosyldiacetylchitobiosyldiphosphodolichol [Golgi] + GDP-alpha-D-mannose [Golgi] + H+ [Golgi] + 3.05275 prot_P38130 [cytoplasm] => alpha-D-mannosyl-beta-D-mannosyldiacetylchitobiosyldiphosphodolichol [Golgi] + GDP [Golgi] | several | 2.4.1.- | KTR3 | -
r_0192_EXP_3: alpha 1,2-mannosyltransferase | beta-D-mannosyldiacetylchitobiosyldiphosphodolichol [Golgi] + GDP-alpha-D-mannose [Golgi] + H+ [Golgi] + 2.72148 prot_P27809 [cytoplasm] => alpha-D-mannosyl-beta-D-mannosyldiacetylchitobiosyldiphosphodolichol [Golgi] + GDP [Golgi] | several | 2.4.1.- | KRE2 | -
r_0192_EXP_4: alpha 1,2-mannosyltransferase | beta-D-mannosyldiacetylchitobiosyldiphosphodolichol [Golgi] + GDP-alpha-D-mannose [Golgi] + H+ [Golgi] + 3.65669 prot_P26725 [cytoplasm] => alpha-D-mannosyl-beta-D-mannosyldiacetylchitobiosyldiphosphodolichol [Golgi] + GDP [Golgi] | several | 2.4.1.- | YUR1 | -
r_0192_EXP_5: alpha 1,2-mannosyltransferase | beta-D-mannosyldiacetylchitobiosyldiphosphodolichol [Golgi] + GDP-alpha-D-mannose [Golgi] + H+ [Golgi] + 4.42167 prot_P33550 [cytoplasm] => alpha-D-mannosyl-beta-D-mannosyldiacetylchitobiosyldiphosphodolichol [Golgi] + GDP [Golgi] | several | 2.4.1.- | KTR2 | -
r_0192_EXP_6: alpha 1,2-mannosyltransferase | beta-D-mannosyldiacetylchitobiosyldiphosphodolichol [Golgi] + GDP-alpha-D-mannose [Golgi] + H+ [Golgi] + 6.1878 prot_P53966 [cytoplasm] => alpha-D-mannosyl-beta-D-mannosyldiacetylchitobiosyldiphosphodolichol [Golgi] + GDP [Golgi] | several | 2.4.1.- | KTR5 | -
r_0192_EXP_7: alpha 1,2-mannosyltransferase | beta-D-mannosyldiacetylchitobiosyldiphosphodolichol [Golgi] + GDP-alpha-D-mannose [Golgi] + H+ [Golgi] + 2.0197 prot_P27810 [cytoplasm] => alpha-D-mannosyl-beta-D-mannosyldiacetylchitobiosyldiphosphodolichol [Golgi] + GDP [Golgi] | several | 2.4.1.- | KTR1 | -
r_0192_EXP_8: alpha 1,2-mannosyltransferase | beta-D-mannosyldiacetylchitobiosyldiphosphodolichol [Golgi] + GDP-alpha-D-mannose [Golgi] + H+ [Golgi] + 7.24986 prot_P54070 [cytoplasm] => alpha-D-mannosyl-beta-D-mannosyldiacetylchitobiosyldiphosphodolichol [Golgi] + GDP [Golgi] | several | 2.4.1.- | KTR6 | -
r_1803_REV: GDP-alpha-D-mannose transport (reversible) | GDP-alpha-D-mannose [Golgi] + 0.836021 prot_P40107 [cytoplasm] => GDP-alpha-D-mannose [cytoplasm] | several | - | VRG4 | -
r_1803: GDP-alpha-D-mannose transport | GDP-alpha-D-mannose [cytoplasm] + 0.836021 prot_P40107 [cytoplasm] => GDP-alpha-D-mannose [Golgi] | several | - | VRG4 | -
r_4451_REV: GMP transport via proton symport (reversible) | GMP [cytoplasm] + H+ [cytoplasm] => H+ [extracellular] + GMP [extracellular] | several | - | - | -
r_4451: GMP transport via proton symport | H+ [extracellular] + GMP [extracellular] => GMP [cytoplasm] + H+ [cytoplasm] | several | - | - | -
r_0975_EXP_1: ribonucleotide reductase | ADP [nucleus] + H+ [nucleus] + TRX1 [nucleus] + 2.14386 prot_P21524 [cytoplasm] => dADP [nucleus] + H2O [nucleus] + TRX1 disulphide [nucleus] | several | 1.17.4.1 | RNR1 | -
r_1720_REV: dADP transport (reversible) | dADP [nucleus] => dADP [cytoplasm] | several | - | - | -
r_1720: dADP transport | dADP [cytoplasm] => dADP [nucleus] | several | - | - | -
r_0975_EXP_2: ribonucleotide reductase | ADP [nucleus] + H+ [nucleus] + TRX1 [nucleus] + 0.862511 prot_P49723 [cytoplasm] => dADP [nucleus] + H2O [nucleus] + TRX1 disulphide [nucleus] | several | 1.17.4.1 | RNR4 | -
r_0975_EXP_3: ribonucleotide reductase | ADP [nucleus] + H+ [nucleus] + TRX1 [nucleus] + 2.09981 prot_P21672 [cytoplasm] => dADP [nucleus] + H2O [nucleus] + TRX1 disulphide [nucleus] | several | 1.17.4.1 | RNR3 | -
r_0975_EXP_4: ribonucleotide reductase | ADP [nucleus] + H+ [nucleus] + TRX1 [nucleus] + 0.993691 prot_P09938 [cytoplasm] => dADP [nucleus] + H2O [nucleus] + TRX1 disulphide [nucleus] | several | 1.17.4.1 | RNR2 | -
r_0979_EXP_1: ribonucleotide reductase | GDP [nucleus] + H+ [nucleus] + TRX1 [nucleus] + 2.14386 prot_P21524 [cytoplasm] => dGDP [nucleus] + H2O [nucleus] + TRX1 disulphide [nucleus] | several | 1.17.4.1 | RNR1 | -
r_1737_REV: dGDP transport (reversible) | dGDP [nucleus] => dGDP [cytoplasm] | several | - | - | -
r_1737: dGDP transport | dGDP [cytoplasm] => dGDP [nucleus] | several | - | - | -
r_0979_EXP_2: ribonucleotide reductase | GDP [nucleus] + H+ [nucleus] + TRX1 [nucleus] + 0.862511 prot_P49723 [cytoplasm] => dGDP [nucleus] + H2O [nucleus] + TRX1 disulphide [nucleus] | several | 1.17.4.1 | RNR4 | -
r_0979_EXP_3: ribonucleotide reductase | GDP [nucleus] + H+ [nucleus] + TRX1 [nucleus] + 2.09981 prot_P21672 [cytoplasm] => dGDP [nucleus] + H2O [nucleus] + TRX1 disulphide [nucleus] | several | 1.17.4.1 | RNR3 | -
r_0979_EXP_4: ribonucleotide reductase | GDP [nucleus] + H+ [nucleus] + TRX1 [nucleus] + 0.993691 prot_P09938 [cytoplasm] => dGDP [nucleus] + H2O [nucleus] + TRX1 disulphide [nucleus] | several | 1.17.4.1 | RNR2 | -
r_1028: taurcholate via ABC system | ATP [cytoplasm] + H2O [cytoplasm] + taurocholic acid [cytoplasm] + 4.27195 prot_P32386 [cytoplasm] => ADP [cytoplasm] + H+ [cytoplasm] + phosphate [cytoplasm] + taurocholic acid [vacuole] | several | - | YBT1 | -
r_1032: thiamin diphosphatase | 2 H2O [extracellular] + TDP [extracellular] + 0.212468 prot_P24031 [cytoplasm] => H+ [extracellular] + 2 phosphate [extracellular] + thiamine [extracellular] | several | 3.1.3.2 | PHO3 | -
r_1270_EXP_1: thiamine transport | H+ [extracellular] + thiamine [extracellular] + 1.51093 prot_Q05998 [cytoplasm] => H+ [cytoplasm] + thiamine [cytoplasm] | several | - | THI7 | -
r_1270_EXP_2: thiamine transport | H+ [extracellular] + thiamine [extracellular] + 1.51746 prot_Q08485 [cytoplasm] => H+ [cytoplasm] + thiamine [cytoplasm] | several | - | NRT1 | -
r_1270_EXP_3: thiamine transport | H+ [extracellular] + thiamine [extracellular] + 1.5173 prot_Q08579 [cytoplasm] => H+ [cytoplasm] + thiamine [cytoplasm] | several | - | THI72 | -
r_1033: thiamin phosphatase | H2O [extracellular] + TMP [extracellular] + 0.01578 prot_P24031 [cytoplasm] => phosphate [extracellular] + thiamine [extracellular] | several | 3.1.3.2 | PHO3 | -
r_1037_EXP_1: thioredoxin | H+ [nucleus] + hydrogen peroxide [nucleus] + TRX1 [nucleus] + 0.00325206 prot_P22803 [cytoplasm] + 0.00700104 prot_P40553 [cytoplasm] => 2 H2O [nucleus] + TRX1 disulphide [nucleus] | several | 1.11.1.15 | TRX2 and DOT5 | -
r_1037_EXP_2: thioredoxin | H+ [nucleus] + hydrogen peroxide [nucleus] + TRX1 [nucleus] + 0.00700104 prot_P40553 [cytoplasm] + 0.00326106 prot_P22217 [cytoplasm] => 2 H2O [nucleus] + TRX1 disulphide [nucleus] | several | 1.11.1.15 | DOT5 and TRX1 | -
r_1098: 2-methylbutyl transport | 2-methylbutyl acetate [cytoplasm] => 2-methylbutyl acetate [extracellular] | several | - | - | -
r_1101_EXP_1: 4-aminobutyrate transport | gamma-aminobutyrate [extracellular] + H+ [extracellular] + 1.39731 prot_P32837 [cytoplasm] => gamma-aminobutyrate [cytoplasm] + H+ [cytoplasm] | several | - | UGA4 | -
r_1608: 4-aminobutyrate transport | gamma-aminobutyrate [cytoplasm] => gamma-aminobutyrate [mitochondrion] | several | - | - | -
r_1608_REV: 4-aminobutyrate transport (reversible) | gamma-aminobutyrate [mitochondrion] => gamma-aminobutyrate [cytoplasm] | several | - | - | -
r_1101_EXP_2: 4-aminobutyrate transport | gamma-aminobutyrate [extracellular] + H+ [extracellular] + 1.55348 prot_P15380 [cytoplasm] => gamma-aminobutyrate [cytoplasm] + H+ [cytoplasm] | several | - | PUT4 | -
r_1102: 5-aminolevulinate transport | 5-aminolevulinate [extracellular] + H+ [extracellular] + 1.39731 prot_P32837 [cytoplasm] => 5-aminolevulinate [cytoplasm] + H+ [cytoplasm] | several | - | UGA4 | -
r_1108_EXP_1: adenine transport | adenine [extracellular] + H+ [extracellular] + 1.31439 prot_P17064 [cytoplasm] => adenine [cytoplasm] + H+ [cytoplasm] | several | - | FCY2 | -
r_1640: adenine transport | adenine [cytoplasm] => adenine [mitochondrion] | several | - | - | -
r_1640_REV: adenine transport (reversible) | adenine [mitochondrion] => adenine [cytoplasm] | several | - | - | -
r_1108_EXP_2: adenine transport | adenine [extracellular] + H+ [extracellular] + 1.31098 prot_P40039 [cytoplasm] => adenine [cytoplasm] + H+ [cytoplasm] | several | - | FCY21 | -
r_1108_EXP_3: adenine transport | adenine [extracellular] + H+ [extracellular] + 1.29465 prot_Q12119 [cytoplasm] => adenine [cytoplasm] + H+ [cytoplasm] | several | - | FCY22 | -
r_1109: adenosine transport | adenosine [extracellular] + H+ [extracellular] + 1.31701 prot_P31381 [cytoplasm] => adenosine [cytoplasm] + H+ [cytoplasm] | several | - | FUN26 | -
r_1110_EXP_1: ADP/ATP transporter | ADP [cytoplasm] + ATP [mitochondrion] + 0.777462 prot_P18239 [cytoplasm] => ADP [mitochondrion] + ATP [cytoplasm] | several | - | PET9 | -
r_1110_EXP_2: ADP/ATP transporter | ADP [cytoplasm] + ATP [mitochondrion] + 0.135312 prot_P18238 [cytoplasm] => ADP [mitochondrion] + ATP [cytoplasm] | several | - | AAC3 | -
r_1110_EXP_3: ADP/ATP transporter | ADP [cytoplasm] + ATP [mitochondrion] + 0.770574 prot_P04710 [cytoplasm] => ADP [mitochondrion] + ATP [cytoplasm] | several | - | AAC1 | -
r_1110_REV_EXP_1: ADP/ATP transporter (reversible) | ADP [mitochondrion] + ATP [cytoplasm] + 0.777462 prot_P18239 [cytoplasm] => ADP [cytoplasm] + ATP [mitochondrion] | several | - | PET9 | -
r_1110_REV_EXP_2: ADP/ATP transporter (reversible) | ADP [mitochondrion] + ATP [cytoplasm] + 0.752326 prot_P18238 [cytoplasm] => ADP [cytoplasm] + ATP [mitochondrion] | several | - | AAC3 | -
r_1110_REV_EXP_3: ADP/ATP transporter (reversible) | ADP [mitochondrion] + ATP [cytoplasm] + 0.770574 prot_P04710 [cytoplasm] => ADP [cytoplasm] + ATP [mitochondrion] | several | - | AAC1 | -
r_1111: ADP/ATP transporter | ADP [peroxisome] + ATP [cytoplasm] + H+ [peroxisome] + 0.821296 prot_Q06497 [cytoplasm] => ADP [cytoplasm] + ATP [peroxisome] + H+ [cytoplasm] | several | - | ANT1 | -
r_1113: allantoate uniport | allantoate [extracellular] + 1.37421 prot_P15365 [cytoplasm] => allantoate [cytoplasm] | several | - | DAL5 | -
r_1114: allantoin uniport | allantoin [extracellular] + 1.62051 prot_Q04895 [cytoplasm] => allantoin [cytoplasm] | several | - | DAL4 | -
r_1115_EXP_1: ammonia transport | ammonium [extracellular] + 0.678139 prot_Q12359 [cytoplasm] => ammonium [cytoplasm] | several | - | ATO3 | -
r_1115_EXP_2: ammonia transport | ammonium [extracellular] + 1.22407 prot_P40260 [cytoplasm] => ammonium [cytoplasm] | several | - | MEP1 | -
r_1115_EXP_3: ammonia transport | ammonium [extracellular] + 1.20598 prot_P41948 [cytoplasm] => ammonium [cytoplasm] | several | - | MEP2 | -
r_1115_EXP_4: ammonia transport | ammonium [extracellular] + 1.21251 prot_P53390 [cytoplasm] => ammonium [cytoplasm] | several | - | MEP3 | -
r_1115_REV_EXP_1: ammonia transport (reversible) | ammonium [cytoplasm] + 0.678139 prot_Q12359 [cytoplasm] => ammonium [extracellular] | several | - | ATO3 | -
r_1115_REV_EXP_2: ammonia transport (reversible) | ammonium [cytoplasm] + 1.22407 prot_P40260 [cytoplasm] => ammonium [extracellular] | several | - | MEP1 | -
r_1115_REV_EXP_3: ammonia transport (reversible) | ammonium [cytoplasm] + 1.20598 prot_P41948 [cytoplasm] => ammonium [extracellular] | several | - | MEP2 | -
r_1115_REV_EXP_4: ammonia transport (reversible) | ammonium [cytoplasm] + 1.21251 prot_P53390 [cytoplasm] => ammonium [extracellular] | several | - | MEP3 | -
r_1116: AMP/ATP transporter | AMP [peroxisome] + ATP [cytoplasm] + H+ [peroxisome] + 0.821296 prot_Q06497 [cytoplasm] => AMP [cytoplasm] + ATP [peroxisome] + H+ [cytoplasm] | several | - | ANT1 | -
r_1119: biotin uptake | biotin [extracellular] + H+ [extracellular] + 1.56014 prot_P53241 [cytoplasm] => biotin [cytoplasm] + H+ [cytoplasm] | several | - | VHT1 | -
r_1129: coenzyme A transport | CoA [cytoplasm] + 0.921974 prot_P38702 [cytoplasm] => CoA [mitochondrion] | several | - | LEU5 | -
r_1132: cytidine transport | cytidine [extracellular] + H+ [extracellular] + 1.31701 prot_P31381 [cytoplasm] => cytidine [cytoplasm] + H+ [cytoplasm] | several | - | FUN26 | -
r_1133_EXP_1: cytosine transport | cytosine [extracellular] + H+ [extracellular] + 1.31439 prot_P17064 [cytoplasm] => cytosine [cytoplasm] + H+ [cytoplasm] | several | - | FCY2 | -
r_1133_EXP_2: cytosine transport | cytosine [extracellular] + H+ [extracellular] + 1.31098 prot_P40039 [cytoplasm] => cytosine [cytoplasm] + H+ [cytoplasm] | several | - | FCY21 | -
r_1133_EXP_3: cytosine transport | cytosine [extracellular] + H+ [extracellular] + 1.29465 prot_Q12119 [cytoplasm] => cytosine [cytoplasm] + H+ [cytoplasm] | several | - | FCY22 | -
r_1133_EXP_4: cytosine transport | cytosine [extracellular] + H+ [extracellular] + 1.45768 prot_P53099 [cytoplasm] => cytosine [cytoplasm] + H+ [cytoplasm] | several | - | TPN1 | -